A KEGG organism pathway
Organism: Shewanella baltica OS223 (Prokaryotes > Bacteria > other Gammaproteobacteria > Shewanella)
Derived from the reference map by orthology, which does not show that the pathway is active here.

[Genes]
  Sbal223_3975: Ornithine decarboxylase [K01581; EC 4.1.1.17]
  Sbal223_0489: Diaminopimelate decarboxylase [K01581; EC 4.1.1.17]
  Sbal223_3706: ubiquinol-cytochrome c reductase, iron-sulfur subunit [K00411; EC 7.1.1.8]

This pathway is Efferocytosis - Shewanella baltica OS223.
KEGG pathway sbp04148
Class: Cellular Processes > Transport and catabolism
